One subsystem of Metabolic_model_2008_MOPS_glycerol_lb1000_GPR (medeirosfilho1/Integration-paeruginosa), a genome-scale metabolic model of Pseudomonas aeruginosa PAO1: 12 reactions and 17 genes.
The model file names no subsystems; reactions are grouped by the subsystem or pathway that their identifiers have in BiGG, VMH, KEGG or MetaCyc, so a group may be only a fragment of its pathway.

1. Imidazole-glycerol-3-phosphate synthase, EC 2.4.2.-, 4.1.3.-, 4.3.2.
   L-Glutamine + 5-[(5-phospho-1-deoxyribulos-1-ylamino)methylideneamino]-1-(5-phosphoribosyl)imidazole-4-carboxamide => 5-Amino-1-(5-Phospho-D-ribosyl)imidazole-4-carboxamide + D-erythro-1-(Imidazol-4-yl)glycerol 3-phosphate + L-Glutamate + 2 H+  (cytosol)
   Genes: hisH2 or hisH1

2. imidazoleglycerol-phosphate dehydratase, EC 4.2.1.19
   D-erythro-1-(Imidazol-4-yl)glycerol 3-phosphate + H+ => H2O + 3-(Imidazol-4-yl)-2-oxopropyl phosphate  (cytosol)
   Genes: hisB

3. histidinol-phosphate transaminase, EC 2.6.1.9
   L-Glutamate + 3-(Imidazol-4-yl)-2-oxopropyl phosphate => 2-Oxoglutarate + H+ + L-Histidinol phosphate  (cytosol)
   Genes: PA2531 or hisC2 or hisC1

4. histidinol-phosphatase, EC 3.1.3.15
   H2O + L-Histidinol phosphate => L-Histidinol + Phosphate  (cytosol)
   Genes: PA0006 or PA1616

5. histidinol dehydrogenase, EC 1.1.1.23
   H2O + L-Histidinol + 2 Nicotinamide adenine dinucleotide => 3 H+ + L-Histidine + 2 Nicotinamide adenine dinucleotide - reduced  (cytosol)
   Genes: hisD

6. phosphoribosylpyrophosphate synthetase, EC 2.7.6.1
   ATP + alpha-D-Ribose 5-phosphate <=> AMP + H+ + 5-Phospho-alpha-D-ribose 1-diphosphate  (cytosol)
   Genes: prs

7. ATP phosphoribosyltransferase, EC 2.4.2.17
   ATP + 5-Phospho-alpha-D-ribose 1-diphosphate => Diphosphate + 1-(5-Phosphoribosyl)-ATP  (cytosol)
   Genes: hisG

8. phosphoribosyl-ATP pyrophosphatase, EC 3.6.1.31
   H2O + 1-(5-Phosphoribosyl)-ATP => H+ + Diphosphate + 1-(5-Phosphoribosyl)-AMP  (cytosol)
   Genes: hisE

9. phosphoribosyl-AMP cyclohydrolase, EC 3.5.4.19
   H+ + H2O + 1-(5-Phosphoribosyl)-AMP => 1-(5-Phosphoribosyl)-5-[(5-phosphoribosylamino)methylideneamino]imidazole-4-carboxamide  (cytosol)
   Genes: hisI

10. urocanase, EC 4.2.1.49
   H2O + Urocanate => 4-Imidazolone-5-propanoate  (cytosol)
   Genes: hutU

11. imidazolonepropionase, EC 3.5.2, 3.5.2.7
   4-Imidazolone-5-propanoate + H2O => N-Formimidoyl-L-glutamate  (cytosol)
   Genes: hutI

12. formimidoylglutamase, EC 3.5.3.8
   N-Formimidoyl-L-glutamate + H2O => Formamide + L-Glutamate  (cytosol)
   Genes: PA3175 or hutG

Genes: hisG, PA3175, hutG, hisD, PA0006, PA1616, PA2531, hisC2, hisC1, hisH2, hisH1, hisB, hutI, hisI, hisE, prs, hutU

Subsystem: Histidine metabolism